Eubacterium_5 (cgj-tang/MAMBO_MCMC_run), a genome-scale metabolic model of an organism or community that the file does not name: subsystems with one or two reactions
The model file names no subsystems; reactions are grouped by the subsystem or pathway that their identifiers have in BiGG, VMH, KEGG or MetaCyc, so a group may be only a fragment of its pathway.

1. Butanoyl-CoA:(acceptor) 2,3-oxidoreductase, EC 1.3.1.44, 1.3.8.1
   NADH + H+ + Crotonyl-CoA -> NAD + Butyryl-CoA  (cytosol_0)
   Genes: (kb|g.1781.peg.445) or (kb|g.1781.peg.1541)
2. 6-Amino-2-oxohexanoate cyclation
   2-Oxo-6-aminocaproate -> H2O + H+ + delta1-Piperideine-2-carboxylate  (cytosol_0)
   Genes: unknown gene
Subsystem: Lysine degradation

1. 1-Deoxy-D-xylulose-5-phosphate pyruvate-lyase (carboxylating), EC 2.2.1.7
   Pyruvate + H+ + Glyceraldehyde3-phosphate -> CO2 + 1-deoxy-D-xylulose5-phosphate  (cytosol_0)
   Genes: kb|g.1781.peg.107
2. ATP:thiamin pyrophosphotransferase, EC 2.7.6.2
   ATP + Thiamin -> AMP + TPP  (cytosol_0)
   Genes: unknown gene
Subsystem: Thiamine metabolism

1. 3 Hydroxybutanoate NAD oxidoreductase, EC 1.1.1.30
   NAD + (R)-3-Hydroxybutanoate <-> NADH + H+ + Acetoacetate  (cytosol_0)
   Genes: kb|g.1781.peg.932
2. Succinyl-CoA:3-oxo-acid CoA-transferase, EC 2.8.3.5
   Succinyl-CoA + Acetoacetate <-> Succinate + Acetoacetyl-CoA  (cytosol_0)
   Genes: (kb|g.1781.peg.1647) or (kb|g.1781.peg.1533)
Subsystem: Synthesis and degradation of ketone bodies

1. Superoxide:superoxide oxidoreductase, EC 1.15.1.1
   2 O2- -> O2 + H2O2  (cytosol_0)
   Genes: (kb|g.1781.peg.1523) or (kb|g.1781.peg.489)
Subsystem: superoxide radicals degradation

1. ATP:D-fructose-6-phosphate 1-phosphotransferase, EC 2.7.1.11
   ATP + D-fructose-6-phosphate <-> ADP + D-fructose-1,6-bisphosphate  (cytosol_0)
   Genes: kb|g.1781.peg.789
2. D-Fructose-1,6-bisphosphate D-glyceraldehyde-3-phosphate-lyase, EC 4.1.2.13
   D-fructose-1,6-bisphosphate <-> Glycerone-phosphate + Glyceraldehyde3-phosphate  (cytosol_0)
   Genes: kb|g.1781.peg.639
Subsystem: Methane metabolism

1. 4-Nitrophenyl phosphate phosphohydrolase, EC 3.1.3.1, 3.1.3.2, 3.1.3.41
   H2O + 4-Nitrophenyl phosphate -> Phosphate + H+ + PNP  (cytosol_0)
   Genes: kb|g.1781.peg.663
Subsystem: Aminobenzoate degradation

1. (S)-3-hydroxyacyl-CoA:NAD+ oxidoreductase, EC 1.1.1.157, 1.1.1.35
   NAD + (3S)-3-Hydroxyadipyl-CoA <-> NADH + H+ + 3-Oxoadipyl-CoA  (cytosol_0)
   Genes: (kb|g.1781.peg.317) and (kb|g.1781.peg.317)
2. L-Phenylalanine:2-oxoglutarate aminotransferase, EC 2.6.1.1, 2.6.1.5, 2.6.1.57
   2-Oxoglutarate + L-Phenylalanine <-> L-Glutamate + Phenylpyruvate  (cytosol_0)
   Genes: (kb|g.1781.peg.913) or (((kb|g.1781.peg.387) or (kb|g.1781.peg.270)) and unknown gene)
Subsystem: Phenylalanine metabolism

1. 1,4-dihydroxy-2-naphthoate octaprenyltransferase, EC 2.5.1.74
   H+ + 1-4-Dihydroxy-2-naphthoate + Farnesylfarnesylgeraniol -> CO2 + PPi + 2-Demethylmenaquinol 8  (cytosol_0)
   Genes: kb|g.1781.peg.331
2. GTP 7,8-8,9-dihydrolase, EC 3.5.4.16
   H2O + GTP -> Formate + H+ + 7,8-Dihydroneopterin 3'-triphosphate  (cytosol_0)
   Genes: (kb|g.1781.peg.309) or (kb|g.1781.peg.1223)
Subsystem: superpathway of chorismate metabolism

1. L-Alanine racemase, EC 5.1.1.1
   L-Alanine <-> D-Alanine  (cytosol_0)
   Genes: kb|g.1781.peg.280
2. D-AlanineD-Alanine ligase (ADP-forming), EC 6.3.2.4
   ATP + 2 D-Alanine -> ADP + Phosphate + H+ + Ala-Ala  (cytosol_0)
   Genes: kb|g.1781.peg.235
Subsystem: D-Alanine metabolism

1. L-Aspartate 1-carboxy-lyase, EC 4.1.1.11, 4.1.1.15
   L-Aspartate + H+ -> CO2 + beta-Alanine  (cytosol_0)
   Genes: kb|g.1781.peg.23
2. Pantoate beta alanine ligase AMP forming, EC 6.3.2.1
   ATP + beta-Alanine + Pantoate -> PPi + AMP + PAN  (cytosol_0)
   Genes: kb|g.1781.peg.194
Subsystem: beta-Alanine metabolism

1. Glycerol:NAD+ oxidoreductase, EC 1.1.1.-, 1.1.1.1, 1.1.1.21
   NAD + Glycerol <-> NADH + H+ + D-Glyceraldehyde  (cytosol_0)
   Genes: kb|g.1781.peg.643
2. ATP:glycerol 3-phosphotransferase, EC 2.7.1.30
   ATP + Glycerol <-> ADP + Glycerol-3-phosphate  (cytosol_0)
   Genes: kb|g.1781.peg.1538
Subsystem: Glycerolipid metabolism

1. Acetoacetate:CoA ligase (AMP-forming), EC 6.2.1.16
   ATP + CoA + H+ + Acetoacetate -> PPi + AMP + Acetoacetyl-CoA  (cytosol_0)
   Genes: (kb|g.1781.peg.1254) and unknown gene
Subsystem: Butanoate metabolism

1. glycerol transport in/out via diffusion reversible
   Glycerol [cytosol_0] <-> Glycerol [extracellular_0]
   Genes: kb|g.1781.peg.1105
Subsystem: glycerol degradation I

1. 2,5-Dihydro-5-oxofuran-2-acetate lyase (decyclizing), EC 5.5.1.1
   Muconolactone <-> H+ + cis,cis-Muconate  (cytosol_0)
   Genes: kb|g.1781.peg.992
Subsystem: catechol degradation to beta-ketoadipate

1. membrane alanyl aminopeptidase, EC 3.4.11.1, 3.4.11.2, 3.4.11.23
   H2O + Cys-Gly <-> Glycine + L-Cysteine  (cytosol_0)
   Genes: (kb|g.1781.peg.1754) or (kb|g.1781.peg.1754) or (kb|g.1781.peg.826)
2. glutathione hydralase (periplasmic), EC 2.3.2.2, 3.4.19.13
   L-Glutamate + Cys-Gly -> H2O + GSH  (cytosol_0)
   Genes: unknown gene
Subsystem: Glutathione metabolism

1. acyl-CoA dehydrogenase (hexanoyl-CoA), EC 1.3.1.44
   NADH + H+ + (2E)-Hexenoyl-CoA -> NAD + Hexanoyl-CoA  (cytosol_0)
   Genes: kb|g.1781.peg.445
Subsystem: pyruvate fermentation to hexanol (engineered)

1. D-Fructose 6-phosphate:D-glyceraldehyde-3-phosphate glycolaldehyde, EC 2.2.1.1
   D-fructose-6-phosphate + Glyceraldehyde3-phosphate <-> D-Xylulose5-phosphate + D-Erythrose4-phosphate  (cytosol_0)
   Genes: (kb|g.1781.peg.179) or (kb|g.1781.peg.4)
2. Sedoheptulose 1,7-bisphosphate D-glyceraldehyde-3-phosphate-lyase, EC 4.1.2.-, 4.1.2.13
   Sedoheptulose 1,7-bisphosphate <-> Glycerone-phosphate + D-Erythrose4-phosphate  (cytosol_0)
   Genes: kb|g.1781.peg.639
Subsystem: Carbon fixation in photosynthetic organisms

1. D-Fructose 1-phosphate D-glyceraldehyde-3-phosphate-lyase, EC 4.1.2.13
   D-fructose-1-phosphate <-> Glycerone-phosphate + D-Glyceraldehyde  (cytosol_0)
   Genes: kb|g.1781.peg.639
2. D-Mannitol:NAD+ 2-oxidoreductase, EC 1.1.1.11, 1.1.1.124, 1.1.1.138
   NAD + D-Mannitol <-> NADH + H+ + D-Fructose  (cytosol_0)
   Genes: kb|g.1781.peg.1376
Subsystem: Fructose and mannose metabolism

1. ATP synthase (four protons for one ATP), EC 3.6.3.14, 7.1.2.2
   ADP [cytosol_0] + Phosphate [cytosol_0] + 4 H+ [extracellular_0] <-> H2O [cytosol_0] + ATP [cytosol_0] + 3 H+ [cytosol_0]
   Genes: (kb|g.1781.peg.272) and (kb|g.1781.peg.551) and (kb|g.1781.peg.429) and unknown gene and (kb|g.1781.peg.444) and (kb|g.1781.peg.754) and (kb|g.1781.peg.670) and (kb|g.1781.peg.824) and (kb|g.1781.peg.844)
Subsystem: ATP biosynthesis

1. ATP:Sedoheptulose 7-phosphate 1-phosphotransferase, EC 2.7.1.11
   ATP + Sedoheptulose7-phosphate <-> ADP + Sedoheptulose 1,7-bisphosphate  (cytosol_0)
   Genes: kb|g.1781.peg.789
Subsystem: sedoheptulose bisphosphate bypass

1. fatty-acid--CoA ligase (octadecanoate), EC 6.2.1.3
   ATP + CoA + H+ + ocdca <-> PPi + AMP + strcoa  (cytosol_0)
   Genes: kb|g.1781.peg.1254
2. fatty-acid--CoA ligase (tetradecanoate), EC 6.2.1.3
   ATP + CoA + H+ + Myristic acid -> PPi + AMP + Myristoyl-CoA  (cytosol_0)
   Genes: kb|g.1781.peg.1254
Subsystem: long-chain fatty acid activation

1. L-Tryotophan indole-lyase (deaminating), EC 4.1.99.1
   H2O + L-Tryptophan -> NH3 + Pyruvate + indol  (cytosol_0)
   Genes: kb|g.1781.peg.706
2. 3-Hydroxy-L-kynurenine hydrolase, EC 3.7.1.3
   H2O + 3-Hydroxy-L-kynurenine -> L-Alanine + H+ + 3-Hydroxyanthranilate  (cytosol_0)
   Genes: kb|g.1781.peg.1682
Subsystem: Tryptophan metabolism

1. L-Aspartate-4-semialdehyde hydro-lyase (adding pyruvate and, EC 4.2.1.52
   Pyruvate + L-Aspartate4-semialdehyde -> 2 H2O + H+ + Dihydrodipicolinate  (cytosol_0)
   Genes: kb|g.1781.peg.213
Subsystem: L-lysine biosynthesis I

1. Biotin:CoA ligase (AMP-forming), EC 6.2.1.11, 6.3.4.10, 6.3.4.11
   PPi + Biotinyl-5-AMP -> ATP + H+ + BIOT  (cytosol_0)
   Genes: kb|g.1781.peg.460
Subsystem: Biotin metabolism

1. dihydoorotic acid dehydrogenase (quinone8), EC 1.3.3.1, 1.3.5.2
   S-Dihydroorotate + Ubiquinone-8 -> Orotate + Ubiquinol-8  (cytosol_0)
   Genes: kb|g.1781.peg.1065
Subsystem: superpathway of histidine, purine, and pyrimidine biosynthesis

1. myo-Inositol:oxygen oxidoreductase, EC 1.13.99.1
   O2 + L-Inositol -> H2O + H+ + Glucuronate  (cytosol_0)
   Genes: kb|g.1781.peg.1136
Subsystem: Ascorbate and aldarate metabolism

1. succinate dehydrogenase (irreversible), EC 1.3.5.1, 1.3.99.1
   Succinate + Ubiquinone-8 <-> Fumarate + Ubiquinol-8  (cytosol_0)
   Genes: ((kb|g.1781.peg.1068) and (kb|g.1781.peg.1198)) or (kb|g.1781.peg.1198)
Subsystem: aerobic respiration I (cytochrome c)

1. UDP-N-acetylglucosamine:undecaprenylphosphate N-acetylglucosamine -1-phosphate transferase, EC 2.7.8.33
   UDP-N-acetylglucosamine + Undecaprenylphosphate <-> UMP + Undecaprenyl diphospho N-acetyl-glucosamine  (cytosol_0)
   Genes: kb|g.1781.peg.837
Subsystem: enterobacterial common antigen biosynthesis

1. Choline sulfate sulfohydrolase, EC 3.1.6.6
   H2O + Choline sulfate -> Sulfate + H+ + Choline  (cytosol_0)
   Genes: kb|g.1781.peg.371
Subsystem: choline-O-sulfate degradation

1. Succinate:(acceptor) oxidoreductase, EC 1.3.99.1
   Fumarate + FADH2 -> FAD + Succinate  (cytosol_0)
   Genes: (kb|g.1781.peg.1068) and unknown gene and (kb|g.1781.peg.1198)
Subsystem: Carbon fixation pathways in prokaryotes

1. L-2-amino-3-oxobutanoate decarboxylation (spontaneous)
   H+ + L-2-Amino-acetoacetate -> CO2 + Aminoacetone  (cytosol_0)
   Genes: unknown gene
Subsystem: aminopropanol phosphate biosynthesis II

1. 2-Aminoadipate 6-semialdehyde, EC 1.4.1.18
   2-Aminoadipate 6-semialdehyde -> H2O + H+ + delta1-Piperideine-6-L-carboxylate  (cytosol_0)
   Genes: unknown gene
Subsystem: Tropane, piperidine and pyridine alkaloid biosynthesis

1. Squalene synthase, EC 2.5.1.21
   NADP + 2 PPi + Supraene -> NADPH + H+ + 2 Farnesyldiphosphate  (cytosol_0)
   Genes: unknown gene
Subsystem: superpathway of ergosterol biosynthesis I

1. stearoyl-glycerol-3-phosphate O-acyltransferase, EC 2.3.1.15
   Glycerol-3-phosphate + strcoa -> CoA + 1-octadecanoyl-sn-glycerol 3-phosphate  (cytosol_0)
   Genes: unknown gene
Subsystem: superpathway of phospholipid biosynthesis I (bacteria)

1. D-Arabinose-5-phosphate ketol-isomerase, EC 5.3.1.13
   D-Ribulose5-phosphate -> D-Arabinose5-phosphate  (cytosol_0)
   Genes: unknown gene
Subsystem: superpathway of (Kdo)2-lipid A biosynthesis

1. heptosyltransferase I (LPS core synthesis), EC 2.4.-.-
   kdo2-lipid a + ADP-L-glycero-D-manno-heptose -> ADP + heptosyl-kdo2-lipidA  (cytosol_0)
   Genes: unknown gene
2. heptosyltransferase II (LPS core synthesis), EC 2.-.-.-
   ADP-L-glycero-D-manno-heptose + heptosyl-kdo2-lipidA -> ADP + heptosyl-heptosyl-kdo2-lipidA  (cytosol_0)
   Genes: unknown gene
Subsystem: Lipid A-core biosynthesis (E. coli K-12)

1. (S)-2,3-Epoxysqualene mutase (cyclizing, lanosterol-forming), EC 5.4.99.7
   Lanosterol -> Squalene 2,3-oxide  (cytosol_0)
   Genes: unknown gene
Subsystem: Steroid biosynthesis